One subsystem of Arnold2014_WT_cold_Loopless_Rmin (HAHerrmann/FluxSamplingCol0Fum2), a genome-scale metabolic model of Arabidopsis thaliana: 124 reactions.

reaction | equation | compartment | EC | gene rule | PMID
SO4 diffusion | Sulfate [cytosol] ⇌ Sulfate [chloroplast] | several | - | - | -
NO2 transporter | Nitrite [cytosol] → Nitrite [chloroplast] | several | - | - | -
Nucleotide transporter | Orthophosphate [chloroplast] + ADP [chloroplast] + ATP [cytosol] → Orthophosphate [cytosol] + ADP [cytosol] + ATP [chloroplast] | several | - | - | -
ADP/ATP carrier | ATP [mitochondrion] + Orthophosphate [cytosol] + ADP [cytosol] → Orthophosphate [mitochondrion] + ADP [mitochondrion] + ATP [cytosol] | several | - | - | -
Brittle1 protein transporter | Adenosine 5-phosphate [chloroplast] → Adenosine 5-phosphate [cytosol] | several | - | - | - Closed in the default model.
Brittle1 protein transporter | ADP [chloroplast] → ADP [cytosol] | several | - | - | - Closed in the default model.
Brittle1 protein transporter | ATP [chloroplast] → ATP [cytosol] | several | - | - | -
NAD transporter | NAD+ [cytosol] + Adenosine 5-phosphate [chloroplast] → Adenosine 5-phosphate [cytosol] + NAD+ [chloroplast] | several | - | - | - Closed in the default model.
NAD transporter | NAD+ [cytosol] + ADP [chloroplast] ⇌ ADP [cytosol] + NAD+ [chloroplast] | several | - | - | -
TP/Pi translocator | 3-Phosphoglycerate [chloroplast] + Orthophosphate [cytosol] → Orthophosphate [chloroplast] + 3-Phosphoglycerate [cytosol] | several | - | - | -
TP/Pi translocator | Orthophosphate [cytosol] + Glyceraldehyde 3-phosphate [chloroplast] → Orthophosphate [chloroplast] + Glyceraldehyde 3-phosphate [cytosol] | several | - | - | -
TP/Pi translocator | Orthophosphate [cytosol] + Dihydroxyacetone phosphate [chloroplast] → Dihydroxyacetone phosphate [cytosol] + Orthophosphate [chloroplast] | several | - | - | - Closed in the default model.
PEP/Pi translocator | Phosphoenolpyruvate [cytosol] + Orthophosphate [chloroplast] → Orthophosphate [cytosol] + Phosphoenolpyruvate [chloroplast] | several | - | - | - Closed in the default model.
GCA/GCEA shuffle | Glycolate [chloroplast] → Glycolate [cytosol] | several | - | - | - Closed in the default model.
GCA diffusion | Glycolate [cytosol] → Glycolate [peroxisome] | several | - | - | - Closed in the default model.
GCA/GCEA shuffle | Glycerate [cytosol] → Glycerate [chloroplast] | several | - | - | -
G6P exporter | Glucose 6-phosphate [cytosol] + Orthophosphate [chloroplast] → Orthophosphate [cytosol] + Glucose 6-phosphate [chloroplast] | several | - | - | - Closed in the default model.
Glc transporter | Glucose [chloroplast] → Glucose [cytosol] | several | - | - | - Closed in the default model.
Mas exporter | Maltose [chloroplast] → Maltose [cytosol] | several | - | - | -
Polyol transporter 5 | Ribose [cytosol] → Ribose [chloroplast] | several | - | - | -
Dicarboxylate carrier | Orthophosphate [mitochondrion] + Succinate [cytosol] → Orthophosphate [cytosol] + Succinate [mitochondrion] | several | - | - | - Closed in the default model.
Di-/ri-carboxylate carrier | Citrate [mitochondrion] + alpha-Ketoglutarate, 2-Oxoglutarate [cytosol] → alpha-Ketoglutarate, 2-Oxoglutarate [mitochondrion] + Citrate [cytosol] | several | - | - | - Closed in the default model.
Di-/ri-carboxylate carrier | Citrate [mitochondrion] + Malate [cytosol] ⇌ Citrate [cytosol] + Malate [mitochondrion] | several | - | - | -
Di-/ri-carboxylate carrier | Malate [cytosol] + Isocitrate [mitochondrion] ⇌ Isocitrate [cytosol] + Malate [mitochondrion] | several | - | - | -
Di-/ri-carboxylate carrier | Malate [cytosol] + cis-Aconitate [mitochondrion] ⇌ cis-Aconitate [cytosol] + Malate [mitochondrion] | several | - | - | -
Di-/ri-carboxylate carrier | cis-Aconitate [mitochondrion] + alpha-Ketoglutarate, 2-Oxoglutarate [cytosol] ⇌ alpha-Ketoglutarate, 2-Oxoglutarate [mitochondrion] + cis-Aconitate [cytosol] | several | - | - | -
Di-/ri-carboxylate carrier | Oxaloacetate [cytosol] + Isocitrate [mitochondrion] ⇌ Isocitrate [cytosol] + Oxaloacetate [mitochondrion] | several | - | - | -
Di-/ri-carboxylate carrier | Isocitrate [mitochondrion] + alpha-Ketoglutarate, 2-Oxoglutarate [cytosol] → alpha-Ketoglutarate, 2-Oxoglutarate [mitochondrion] + Isocitrate [cytosol] | several | - | - | - Closed in the default model.
Di-/ri-carboxylate carrier | Citrate [mitochondrion] + Oxaloacetate [cytosol] → Citrate [cytosol] + Oxaloacetate [mitochondrion] | several | - | - | - Closed in the default model.
Di-/ri-carboxylate carrier | Oxaloacetate [cytosol] + cis-Aconitate [mitochondrion] → cis-Aconitate [cytosol] + Oxaloacetate [mitochondrion] | several | - | - | - Closed in the default model.
Di-/ri-carboxylate carrier | Citrate [mitochondrion] + Succinate [cytosol] → Succinate [mitochondrion] + Citrate [cytosol] | several | - | - | - Closed in the default model.
Di-/ri-carboxylate carrier | Isocitrate [mitochondrion] + Succinate [cytosol] → Succinate [mitochondrion] + Isocitrate [cytosol] | several | - | - | - Closed in the default model.
Di-/ri-carboxylate carrier | cis-Aconitate [mitochondrion] + Succinate [cytosol] → Succinate [mitochondrion] + cis-Aconitate [cytosol] | several | - | - | - Closed in the default model.
SCA/Fum carrier | Succinate [cytosol] + Fumarate [mitochondrion] → Succinate [mitochondrion] + Fumarate [cytosol] | several | - | - | -
B0,+-type amino acid transporter 1 | GABA, 4-Aminobutyrate [cytosol] ⇌ GABA, 4-Aminobutyrate [mitochondrion] | several | - | - | -
Pro uniporter | Proline [cytosol] → Proline [mitochondrion] | several | - | - | -
P5C exporter | 1-Pyrroline-5-carboxylate [chloroplast] → 1-Pyrroline-5-carboxylate [cytosol] | several | - | - | -
P5C exporter | 1-Pyrroline-5-carboxylate [mitochondrion] → 1-Pyrroline-5-carboxylate [cytosol] | several | - | - | -
Fum exporter | Fumarate [chloroplast] → Fumarate [cytosol] | several | - | - | -
H-Cys exporter | Homocysteine [chloroplast] → Homocysteine [cytosol] | several | - | - | - Closed in the default model.
orO exporter | Orotate [mitochondrion] → Orotate [cytosol] | several | - | - | -
DHO shuffle | Dihydroorotate [chloroplast] → Dihydroorotate [cytosol] | several | - | - | -
DHO shuffle | Dihydroorotate [cytosol] → Dihydroorotate [mitochondrion] | several | - | - | -
O2 diffusion | O2, oxygen [cytosol] ⇌ O2, oxygen [chloroplast] | several | - | - | -
O2 diffusion | O2, oxygen [cytosol] ⇌ O2, oxygen [mitochondrion] | several | - | - | -
O2 diffusion | O2, oxygen [cytosol] → O2, oxygen [peroxisome] | several | - | - | - Closed in the default model.
CO2 diffusion | CO2, carbon dioxide [cytosol] ⇌ CO2, carbon dioxide [chloroplast] | several | - | - | -
CO2 diffusion | CO2, carbon dioxide [cytosol] ⇌ CO2, carbon dioxide [mitochondrion] | several | - | - | -
H2O diffusion | H2O, water [cytosol] ⇌ H2O, water [chloroplast] | several | - | - | -
H2O diffusion | H2O, water [cytosol] ⇌ H2O, water [mitochondrion] | several | - | - | -
H2O diffusion | H2O, water [cytosol] → H2O, water [peroxisome] | several | - | - | - Closed in the default model.
Proton diffusion | H+, proton [cytosol] → H+, proton [peroxisome] | several | - | - | - Closed in the default model.
NH4 diffusion | Ammonia [cytosol] ⇌ Ammonia [chloroplast] | several | - | - | -
NH4 diffusion | Ammonia [cytosol] ⇌ Ammonia [mitochondrion] | several | - | - | -
H2S diffusion | Hydrogen sulfide [cytosol] ⇌ Hydrogen sulfide [chloroplast] | several | - | - | -
H2S diffusion | Hydrogen sulfide [cytosol] → Hydrogen sulfide [mitochondrion] | several | - | - | - Closed in the default model.
AC diffusion | Acetate [cytosol] ⇌ Acetate [chloroplast] | several | - | - | -
AC diffusion | Acetate [cytosol] → Acetate [mitochondrion] | several | - | - | - Closed in the default model.
Pyr diffusion | Pyruvate [cytosol] ⇌ Pyruvate [chloroplast] | several | - | - | -
Pyr diffusion | Pyruvate [cytosol] → Pyruvate [mitochondrion] | several | - | - | -
Pyr diffusion | Pyruvate [cytosol] ⇌ Pyruvate [peroxisome] | several | - | - | -
GCEA diffusion | Glycerate [cytosol] ⇌ Glycerate [peroxisome] | several | - | - | -
OAA diffusion | Oxaloacetate [cytosol] ⇌ Oxaloacetate [peroxisome] | several | - | - | -
KG diffusion | alpha-Ketoglutarate, 2-Oxoglutarate [cytosol] ⇌ alpha-Ketoglutarate, 2-Oxoglutarate [peroxisome] | several | - | - | -
Asn diffusion | Asparagine [cytosol] → H+, proton [peroxisome] + Asparagine [peroxisome] | several | - | - | - Closed in the default model.
Asp diffusion | Aspartate [cytosol] → Aspartate [peroxisome] | several | - | - | - Closed in the default model.
Cys diffusion | Cysteine [cytosol] → Cysteine [peroxisome] | several | - | - | - Closed in the default model.
Gln diffusion | Glutamine [cytosol] → Glutamine [peroxisome] + H+, proton [peroxisome] | several | - | - | - Closed in the default model.
Gly diffusion | Glycine [cytosol] → Glycine [peroxisome] | several | - | - | - Closed in the default model.
Met diffusion | Methionine [cytosol] → Methionine [peroxisome] | several | - | - | - Closed in the default model.
Pro diffusion | Proline [cytosol] → Proline [peroxisome] | several | - | - | - Closed in the default model.
Ala exporter | Alanine [chloroplast] → Alanine [cytosol] | several | - | - | -
B0,+-type amino acid transporter 1 | Alanine [cytosol] ⇌ Alanine [mitochondrion] | several | - | - | -
Ala diffusion | Alanine [cytosol] ⇌ Alanine [peroxisome] | several | - | - | -
Arg exporter | Arginine [chloroplast] → Arginine [cytosol] | several | - | - | -
B0,+-type amino acid transporter 1 | Arginine [cytosol] ⇌ Arginine [mitochondrion] | several | - | - | -
Basic amino acid carriers | Arginine [cytosol] + Histidine [mitochondrion] → Arginine [mitochondrion] + Histidine [cytosol] | several | - | - | - Closed in the default model.
His diffusion | Histidine [cytosol] → Histidine [peroxisome] | several | - | - | - Closed in the default model.
His importer | Histidine [cytosol] → Histidine [mitochondrion] | several | - | - | - Closed in the default model.
Basic amino acid carriers | Arginine [cytosol] + Lysine [mitochondrion] → Arginine [mitochondrion] + Lysine [cytosol] | several | - | - | - Closed in the default model.
B0,+-type amino acid transporter 1 | Lysine [cytosol] → Lysine [mitochondrion] | several | - | - | - Closed in the default model.
Lys diffusion | Lysine [cytosol] → Lysine [peroxisome] | several | - | - | - Closed in the default model.
Arg diffusion | Arginine [cytosol] → Arginine [peroxisome] | several | - | - | - Closed in the default model.
Asn importer | Asparagine [cytosol] → H+, proton [chloroplast] + Asparagine [chloroplast] | several | - | - | - Closed in the default model.
PRPP exporter | 5-Phosphoribosyl 1-pyrophosphate [chloroplast] + H+, proton [chloroplast] → 5-Phosphoribosyl 1-pyrophosphate [cytosol] | several | - | - | -
Asn importer | Asparagine [cytosol] → Asparagine [mitochondrion] | several | - | - | - Closed in the default model.
His exporter | Histidine [chloroplast] → Histidine [cytosol] | several | - | - | -
Ile exporter | Isoleucine [chloroplast] → Isoleucine [cytosol] | several | - | - | - Closed in the default model.
Ile diffusion | Isoleucine [cytosol] → Isoleucine [peroxisome] | several | - | - | - Closed in the default model.
Ile importer | Isoleucine [cytosol] → Isoleucine [mitochondrion] | several | - | - | - Closed in the default model.
Leu exporter | Leucine [chloroplast] → Leucine [cytosol] | several | - | - | - Closed in the default model.
Leu diffusion | Leucine [cytosol] → Leucine [peroxisome] | several | - | - | - Closed in the default model.
Leu importer | Leucine [cytosol] → Leucine [mitochondrion] | several | - | - | - Closed in the default model.
Lys exporter | Lysine [chloroplast] → Lysine [cytosol] | several | - | - | - Closed in the default model.
Met importer | Methionine [cytosol] → Methionine [chloroplast] | several | - | - | -
Met importer | Methionine [cytosol] → Methionine [mitochondrion] | several | - | - | - Closed in the default model.
Phe exporter | Phenylalanine [chloroplast] → Phenylalanine [cytosol] | several | - | - | - Closed in the default model.
Phe diffusion | Phenylalanine [cytosol] → Phenylalanine [peroxisome] | several | - | - | - Closed in the default model.
Phe importer | Phenylalanine [cytosol] → Phenylalanine [mitochondrion] | several | - | - | - Closed in the default model.
Pro importer | Proline [cytosol] → Proline [chloroplast] | several | - | - | -
Ser exporter | Serine [chloroplast] → Serine [cytosol] | several | - | - | - Closed in the default model.
Ser diffusion | Serine [cytosol] ⇌ Serine [peroxisome] | several | - | - | -
Ser importer | Serine [cytosol] → Serine [mitochondrion] | several | - | - | -
Gly/Ser shuffle | Glycine [cytosol] + Serine [mitochondrion] → Glycine [mitochondrion] + Serine [cytosol] | several | - | - | -
Thr exporter | Threonine [chloroplast] → Threonine [cytosol] | several | - | - | - Closed in the default model.
Thr diffusion | Threonine [cytosol] → Threonine [peroxisome] | several | - | - | - Closed in the default model.
Thr importer | Threonine [cytosol] → Threonine [mitochondrion] | several | - | - | -
Trp exporter | Tryptophan [chloroplast] → Tryptophan [cytosol] | several | - | - | - Closed in the default model.
Trp diffusion | Tryptophan [cytosol] → Tryptophan [peroxisome] | several | - | - | - Closed in the default model.
Trp importer | Tryptophan [cytosol] → Tryptophan [mitochondrion] | several | - | - | - Closed in the default model.
Tyr exporter | Tyrosine [chloroplast] → Tyrosine [cytosol] | several | - | - | - Closed in the default model.
Tyr diffusion | Tyrosine [cytosol] → Tyrosine [peroxisome] | several | - | - | - Closed in the default model.
Tyr importer | Tyrosine [cytosol] → Tyrosine [mitochondrion] | several | - | - | - Closed in the default model.
Val exporter | Valine [chloroplast] → Valine [cytosol] | several | - | - | - Closed in the default model.
Val diffusion | Valine [cytosol] → Valine [peroxisome] | several | - | - | - Closed in the default model.
Val importer | Valine [cytosol] → Valine [mitochondrion] | several | - | - | - Closed in the default model.
Dicarboxylate carrier | Malate [cytosol] + Orthophosphate [mitochondrion] → Malate [mitochondrion] + Orthophosphate [cytosol] | several | - | - | - Closed in the default model.
Dicarboxylate transporter | Malate [chloroplast] + alpha-Ketoglutarate, 2-Oxoglutarate [cytosol] → Malate [cytosol] + alpha-Ketoglutarate, 2-Oxoglutarate [chloroplast] | several | - | - | - Closed in the default model.
Dicarboxylate transporter | Malate [cytosol] + Glutamate [chloroplast] → Malate [chloroplast] + Glutamate [cytosol] | several | - | - | - Closed in the default model.
B0,+-type amino acid transporter 1 | Glutamate [cytosol] → Glutamate [mitochondrion] | several | - | - | - Closed in the default model.
Pro/Glu antiporter | Proline [cytosol] + Glutamate [mitochondrion] → Glutamate [cytosol] + Proline [mitochondrion] | several | - | - | -
Glu diffusion | Glutamate [cytosol] ⇌ Glutamate [peroxisome] | several | - | - | -
Glu importer | Glutamate [cytosol] → Glutamate [chloroplast] | several | - | - | - Closed in the default model.
Mal diffusion | Malate [cytosol] ⇌ Malate [peroxisome] | several | - | - | -

Subsystem: transport